One subsystem of Bacteroides pyogenes DSM20611 (epalanques/MSBHH), a genome-scale metabolic model of Bacteroides pyogenes DSM 20611 = JCM 6294: 3 reactions and 3 genes.

- ATP + D-glycerate -> proton + ADP + 3-Phospho-D-glycerate in the cytosol. ATP:(R)-glycerate 3-phosphotransferase Glycine, serine and threonine metabolism EC:2.7.1.31, encoded by g.207059.CDS.1433 or g.207059.CDS.825.
- Nicotinamide adenine dinucleotide phosphate + Isocitrate <-> proton + Nicotinamide adenine dinucleotide phosphate - reduced + oxalatosuccinate(3-) in the cytosol. Isocitrate:NADP+ oxidoreductase (decarboxylating) Citrate cycle (TCA cycle) EC:1.1.1.42, encoded by g.207059.CDS.1115.
- proton + oxalatosuccinate(3-) -> carbon dioxide + 2-Oxoglutarate in the cytosol. Oxalosuccinate:NADP+ oxidoreductase (decarboxylating) Citrate cycle (TCA cycle) EC:1.1.1.42, encoded by g.207059.CDS.1115.

Subsystem: Unassigned